Cardiolipin Biosynthesis CL(i-15:0/17:0/a-17:0/a-17:0) (SMP0691595)

Organism: Rattus norvegicus
Category: Metabolite Pathway / Metabolic
Propagated by homology from SMP0237706

Description
Cardiolipin (CL) is an important component of the inner mitochondrial membrane where it constitutes about 20% of the total lipid composition. It is essential for the optimal function of numerous enzymes that are involved in mitochondrial energy metabolism (Wikipedia). Cardiolipin biosynthesis occurs mainly in the mitochondria, but there also exists an alternative synthesis route for CDP-diacylglycerol that takes place in the endoplasmic reticulum. This second route may supplement this pathway. All membrane-localized enzymes are coloured dark green in the image. First, dihydroxyacetone phosphate (or glycerone phosphate) from glycolysis is used by the cytosolic enzyme glycerol-3-phosphate dehydrogenase [NAD(+)] to synthesize sn-glycerol 3-phosphate. Second, the mitochondrial outer membrane enzyme glycerol-3-phosphate acyltransferase esterifies an acyl-group to the sn-1 position of sn-glycerol 3-phosphate to form 1-acyl-sn-glycerol 3-phosphate (lysophosphatidic acid or LPA). Third, the enzyme 1-acyl-sn-glycerol-3-phosphate acyltransferase converts LPA into phosphatidic acid (PA or 1,2-diacyl-sn-glycerol 3-phosphate) by esterifying an acyl-group to the sn-2 position of the glycerol backbone. PA is then transferred to the inner mitochondrial membrane to continue cardiolipin synthesis. Fourth, magnesium-dependent phosphatidate cytidylyltransferase catalyzes the conversion of PA into CDP-diacylglycerol. Fifth, CDP-diacylglycerol--glycerol-3-phosphate 3-phosphatidyltransferase synthesizes phosphatidylglycerophosphate (PGP). Sixth, phosphatidylglycerophosphatase and protein-tyrosine phosphatase dephosphorylates PGP to form phosphatidylglycerol (PG). Last, cardiolipin synthase catalyzes the synthesis of cardiolipin by transferring a phosphatidyl group from a second CDP-diacylglycerol to PG. It requires a divalent metal cation cofactor.

References
PMID 15057822, PMID 22673903, PMID 15489334, PMID 15632090